One subsystem of Path2Models BMID000000142135, a genome-scale metabolic model of Helicobacter pylori (strain 35A): 3 reactions and 1 gene.
The model assigns no subsystems; reactions are grouped by the KEGG pathway of their KEGG reaction, so a group may be only a fragment of its pathway. Arrows are two-way because the pipeline did not curate directions.

reaction | equation | compartment | EC | gene rule | PMID
L-tyrosine:2-oxoglutarate aminotransferase | 2-oxoglutarate + L-tyrosine zwitterion <=> 3-(4-hydroxyphenyl)pyruvate + L-glutamate | intracellular | 2.6.1.1, 2.6.1.5, 2.6.1.57, 2.6.1.9 | HMPREF4655_20926 | -
L-Tyrosine:oxygen oxidoreductase (deaminating) | H(+) + H2O + dioxygen + L-tyrosine zwitterion <=> H(+) + NH4(+) + 3-(4-hydroxyphenyl)pyruvate + hydrogen peroxide | intracellular | 1.4.3.2 | HMPREF4655_20926 | -
L-tyrosine:pyruvate aminotransferase | pyruvate + L-tyrosine zwitterion <=> 3-(4-hydroxyphenyl)pyruvate + L-alanine zwitterion | intracellular | 2.6.1.58 | HMPREF4655_20926 | -

Subsystem: Tyrosine metabolism